# Biosynthesis of cofactors - Porphyrobacter sp. YT40
KEGG pathway pot01240
Organism: Porphyrobacter sp. YT40 (Prokaryotes > Bacteria > Alphaproteobacteria > Porphyrobacter)
Derived from the reference map by orthology, which does not show that the pathway is active here.
Class: Pathway map

Tetrahydrofolate biosynthesis, GTP => THF (module M00126, complete in this genome):
1. GTP => Formamidopyrimidine nucleoside triphosphate. GTP + H2O <=> Formamidopyrimidine nucleoside triphosphate (R00428, EC 3.5.4.16). Catalysed by GTP cyclohydrolase IA: folE (E2E27_13080).
2. Formamidopyrimidine nucleoside triphosphate => 2,5-Diaminopyrimidine nucleoside triphosphate. Formamidopyrimidine nucleoside triphosphate + H2O <=> 2,5-Diaminopyrimidine nucleoside triphosphate + Formate (R05046, EC 3.5.4.16). Catalysed by GTP cyclohydrolase IA: folE.
3. 2,5-Diaminopyrimidine nucleoside triphosphate <=> 2,5-Diamino-6-(5'-triphosphoryl-3',4'-trihydroxy-2'-oxopentyl)-amino-4-oxopyrimidine (R05048, EC 3.5.4.16). Catalysed by GTP cyclohydrolase IA: folE.
4. 2,5-Diamino-6-(5'-triphosphoryl-3',4'-trihydroxy-2'-oxopentyl)-amino-4-oxopyrimidine => 7,8-Dihydroneopterin 3'-triphosphate. 7,8-Dihydroneopterin 3'-triphosphate + H2O <=> 2,5-Diamino-6-(5'-triphosphoryl-3',4'-trihydroxy-2'-oxopentyl)-amino-4-oxopyrimidine (R04639, EC 3.5.4.16). Catalysed by GTP cyclohydrolase IA: folE.
5. 7,8-Dihydroneopterin 3'-triphosphate => Dihydroneopterin phosphate. Reaction R04638. No gene is listed for this step.
6. Dihydroneopterin phosphate => 7,8-Dihydroneopterin. Reaction R04621. No gene is listed for this step.
* Alternative to steps 5-6: 7,8-Dihydroneopterin 3'-triphosphate => 7,8-Dihydroneopterin. 7,8-Dihydroneopterin 3'-triphosphate + 3 H2O <=> 7,8-Dihydroneopterin + 3 Orthophosphate (R04620, EC 3.1.3.1). Catalysed by alkaline phosphatase: E2E27_01845; alkaline phosphatase D: E2E27_02915, E2E27_14905.
7. 7,8-Dihydroneopterin => 6-(Hydroxymethyl)-7,8-dihydropterin. 7,8-Dihydroneopterin <=> Glycolaldehyde + 6-(Hydroxymethyl)-7,8-dihydropterin (R03504, EC 4.1.2.25). Catalysed by 7,8-dihydroneopterin aldolase/epimerase/oxygenase: E2E27_14465.
8. 6-(Hydroxymethyl)-7,8-dihydropterin => 6-Hydroxymethyl-7,8-dihydropterin diphosphate. ATP + 6-(Hydroxymethyl)-7,8-dihydropterin <=> AMP + 6-Hydroxymethyl-7,8-dihydropterin diphosphate (R03503, EC 2.7.6.3). Catalysed by 2-amino-4-hydroxy-6-hydroxymethyldihydropteridine diphosphokinase: folK (E2E27_01340).
9. From the product of step 7: 6-(Hydroxymethyl)-7,8-dihydropterin => Dihydropteroate. 6-(Hydroxymethyl)-7,8-dihydropterin + 4-Aminobenzoate <=> Dihydropteroate + H2O (R03066, EC 2.5.1.15). Catalysed by dihydropteroate synthase: folP (E2E27_14910).
10. From the product of step 8: 6-Hydroxymethyl-7,8-dihydropterin diphosphate => Dihydropteroate. 6-Hydroxymethyl-7,8-dihydropterin diphosphate + 4-Aminobenzoate <=> Diphosphate + Dihydropteroate (R03067, EC 2.5.1.15). Catalysed by dihydropteroate synthase: folP.
11. Dihydropteroate => Dihydrofolate. ATP + Dihydropteroate + L-Glutamate <=> ADP + Orthophosphate + Dihydrofolate (R02237, EC 6.3.2.12, 6.3.2.17). Catalysed by dihydrofolate synthase / folylpolyglutamate synthase: E2E27_09960.
12. Dihydrofolate <=> Tetrahydrofolate. Tetrahydrofolate + NAD+ <=> Dihydrofolate + NADH + H+ (R00936, EC 1.5.1.3). Catalysed by dihydrofolate reductase: E2E27_03640. Alternatively: Tetrahydrofolate + NADP+ <=> Dihydrofolate + NADPH + H+ (R00939, EC 1.5.1.3). Catalysed by dihydrofolate reductase: E2E27_03640.

Pyrimidine ribonucleotide biosynthesis, UMP => UDP/UTP,CDP/CTP (module M00052, complete in this genome):
1. UMP <=> UDP. ATP + UMP <=> ADP + UDP (R00158, EC 2.7.4.22). Catalysed by uridylate kinase: E2E27_13750.
2. UDP <=> UTP. ATP + UDP <=> ADP + UTP (R00156, EC 2.7.4.6). Catalysed by nucleoside-diphosphate kinase: E2E27_08705.
3. UTP => CTP. ATP + UTP + Ammonia <=> ADP + Orthophosphate + CTP (R00571, EC 6.3.4.2). Catalysed by CTP synthase: E2E27_11080. Alternatively: ATP + UTP + L-Glutamine + H2O <=> ADP + Orthophosphate + CTP + L-Glutamate (R00573, EC 6.3.4.2). Catalysed by CTP synthase: E2E27_11080.
4. CTP <=> CDP. ATP + CDP <=> ADP + CTP (R00570, EC 2.7.4.6). Catalysed by nucleoside-diphosphate kinase: E2E27_08705.

NAD biosynthesis, aspartate => quinolinate => NAD (module M00115, complete in this genome):
1. L-Aspartate => Iminoaspartate. L-Aspartate + Oxygen <=> Iminoaspartate + Hydrogen peroxide (R00481, EC 1.4.3.16). Catalysed by L-aspartate oxidase: nadB (E2E27_05195).
2. Iminoaspartate => Quinolinate. Quinolinate + 2 H2O + Orthophosphate <=> Iminoaspartate + Glycerone phosphate (R04292, EC 2.5.1.72). Catalysed by quinolinate synthase: nadA (E2E27_17340).
3. Quinolinate => Nicotinate D-ribonucleotide. Nicotinate D-ribonucleotide + Diphosphate + CO2 <=> Quinolinate + 5-Phospho-alpha-D-ribose 1-diphosphate (R03348, EC 2.4.2.19). Catalysed by nicotinate-nucleotide pyrophosphorylase (carboxylating): nadC (E2E27_02615), nadC (E2E27_18205).
4. Nicotinate D-ribonucleotide => Deamino-NAD+. ATP + Nicotinate D-ribonucleotide <=> Diphosphate + Deamino-NAD+ (R03005, EC 2.7.7.18). Catalysed by nicotinate-nucleotide adenylyltransferase: E2E27_03450.
5. Deamino-NAD+ => NAD+. ATP + Deamino-NAD+ + L-Glutamine + H2O <=> AMP + Diphosphate + NAD+ + L-Glutamate (R00257, EC 6.3.5.1). Catalysed by NAD+ synthase (glutamine-hydrolysing): E2E27_13410.

Coenzyme A biosynthesis, pantothenate => CoA (module M00120, complete in this genome):
1. Pantothenate => D-4'-Phosphopantothenate. ATP + Pantothenate <=> ADP + D-4'-Phosphopantothenate (R03018, EC 2.7.1.33). Catalysed by type III pantothenate kinase: E2E27_10960.
2. D-4'-Phosphopantothenate => (R)-4'-Phosphopantothenoyl-L-cysteine. CTP + D-4'-Phosphopantothenate + L-Cysteine <=> CMP + Diphosphate + (R)-4'-Phosphopantothenoyl-L-cysteine (R04231, EC 6.3.2.5). Catalysed by phosphopantothenoylcysteine decarboxylase / phosphopantothenate---cysteine ligase: E2E27_17640.
3. (R)-4'-Phosphopantothenoyl-L-cysteine => Pantetheine 4'-phosphate. (R)-4'-Phosphopantothenoyl-L-cysteine <=> Pantetheine 4'-phosphate + CO2 (R03269, EC 4.1.1.36). Catalysed by phosphopantothenoylcysteine decarboxylase / phosphopantothenate---cysteine ligase: E2E27_17640.
4. Pantetheine 4'-phosphate => Dephospho-CoA. ATP + Pantetheine 4'-phosphate <=> Diphosphate + Dephospho-CoA (R03035, EC 2.7.7.3). Catalysed by pantetheine-phosphate adenylyltransferase: coaD (E2E27_12430).
5. Dephospho-CoA => CoA. ATP + Dephospho-CoA <=> ADP + CoA (R00130, EC 2.7.1.24). Catalysed by dephospho-CoA kinase: E2E27_03170.

Molybdenum cofactor biosynthesis, GTP => molybdenum cofactor (module M00880, complete in this genome):
1. GTP => (8S)-3',8-Cyclo-7,8-dihydroguanosine 5'-triphosphate. GTP + S-Adenosyl-L-methionine + Reduced acceptor <=> (8S)-3',8-Cyclo-7,8-dihydroguanosine 5'-triphosphate + 5'-Deoxyadenosine + L-Methionine + Acceptor (R09394, EC 4.1.99.22). Catalysed by GTP 3',8-cyclase: moaA (E2E27_14455), moaA (E2E27_18180).
2. (8S)-3',8-Cyclo-7,8-dihydroguanosine 5'-triphosphate => Precursor Z. (8S)-3',8-Cyclo-7,8-dihydroguanosine 5'-triphosphate + H2O <=> Precursor Z + Diphosphate (R11372, EC 4.6.1.17). Catalysed by cyclic pyranopterin monophosphate synthase: moaC (E2E27_11030).
3. Precursor Z => Molybdopterin. Precursor Z + 2 Thiocarboxy-[sulfur-carrier protein] <=> Molybdopterin + 2 Sulfur-carrier protein (R09395, EC 2.8.1.12). Catalysed by molybdopterin synthase catalytic subunit: E2E27_14445.
4. Molybdopterin => Adenylated molybdopterin. ATP + Molybdopterin <=> Diphosphate + Adenylated molybdopterin (R09726, EC 2.7.7.75). Catalysed by molybdopterin adenylyltransferase: moaB (E2E27_10640).
5. Adenylated molybdopterin => Molybdoenzyme molybdenum cofactor. Adenylated molybdopterin + Molybdate <=> Molybdoenzyme molybdenum cofactor + AMP + H2O (R09735, EC 2.10.1.1). Catalysed by molybdopterin molybdotransferase: E2E27_11025.

Adenine ribonucleotide biosynthesis, IMP => ADP,ATP (module M00049, complete in this genome):
1. IMP => N6-(1,2-Dicarboxyethyl)-AMP. GTP + IMP + L-Aspartate <=> GDP + Orthophosphate + N6-(1,2-Dicarboxyethyl)-AMP (R01135, EC 6.3.4.4). Catalysed by adenylosuccinate synthase: E2E27_07435, E2E27_15175.
2. N6-(1,2-Dicarboxyethyl)-AMP => AMP. N6-(1,2-Dicarboxyethyl)-AMP <=> Fumarate + AMP (R01083, EC 4.3.2.2). Catalysed by adenylosuccinate lyase: E2E27_10010.
3. AMP => ADP. ATP + AMP <=> 2 ADP (R00127, EC 2.7.4.3). Catalysed by adenylate kinase: E2E27_09590.
4. ADP => ATP. ATP + NDP <=> ADP + Nucleoside triphosphate (R00331, EC 2.7.4.6). Catalysed by nucleoside-diphosphate kinase: E2E27_08705.

Lipoic acid biosynthesis, plants and bacteria, octanoyl-ACP => dihydrolipoyl-E2/H (module M00881, complete in this genome):
1. Octanoyl-[acp] => [Lipoyl-carrier protein E2]-N6-octanoyl-L-lysine. Octanoyl-[acp] + Lipoyl-carrier protein E2 <=> [Lipoyl-carrier protein E2]-N6-octanoyl-L-lysine + Acyl-carrier protein (R12427, EC 2.3.1.181). Catalysed by lipoyl(octanoyl) transferase: lipB (E2E27_17365).
2. [Lipoyl-carrier protein E2]-N6-octanoyl-L-lysine => Enzyme N6-(dihydrolipoyl)lysine. [Lipoyl-carrier protein E2]-N6-octanoyl-L-lysine + [Fe-S] cluster scaffold protein carrying a [4Fe-4S]2+ cluster + 2 S-Adenosyl-L-methionine + 2 Reduced [2Fe-2S] ferredoxin + 8 H+ <=> Enzyme N6-(dihydrolipoyl)lysine + [Fe-S] cluster scaffold protein + 2 Hydrogen sulfide + 4 Fe2+ + 2 L-Methionine + 2 5'-Deoxyadenosine + 2 Oxidized [2Fe-2S] ferredoxin (R12423, EC 2.8.1.8). Catalysed by lipoyl synthase: lipA (E2E27_11180).
3. From the substrate of step 1: Octanoyl-[acp] => [Glycine cleavage system H]-N6-octanoyl-L-lysine. Octanoyl-[acp] + Glycine cleavage system H <=> [Glycine cleavage system H]-N6-octanoyl-L-lysine + Acyl-carrier protein (R12428, EC 2.3.1.181). Catalysed by lipoyl(octanoyl) transferase: lipB.
4. [Glycine cleavage system H]-N6-octanoyl-L-lysine => Dihydrolipoylprotein. [Glycine cleavage system H]-N6-octanoyl-L-lysine + [Fe-S] cluster scaffold protein carrying a [4Fe-4S]2+ cluster + 2 S-Adenosyl-L-methionine + 2 Reduced [2Fe-2S] ferredoxin + 8 H+ <=> Dihydrolipoylprotein + [Fe-S] cluster scaffold protein + 2 Hydrogen sulfide + 4 Fe2+ + 2 L-Methionine + 2 5'-Deoxyadenosine + 2 Oxidized [2Fe-2S] ferredoxin (R12424, EC 2.8.1.8). Catalysed by lipoyl synthase: lipA.

Glutathione biosynthesis, glutamate => glutathione (module M00118, complete in this genome):
1. L-Glutamate => gamma-L-Glutamyl-L-cysteine. ATP + L-Glutamate + L-Cysteine <=> ADP + Orthophosphate + gamma-L-Glutamyl-L-cysteine (R00894, EC 6.3.2.2). Catalysed by glutamate---cysteine ligase: E2E27_14345.
2. gamma-L-Glutamyl-L-cysteine => Glutathione. ATP + gamma-L-Glutamyl-L-cysteine + Glycine <=> ADP + Orthophosphate + Glutathione (R00497, EC 6.3.2.3). Catalysed by glutathione synthase: gshB (E2E27_11455).

Heme biosynthesis, plants and bacteria, glutamate => heme (module M00121, partly present):
1. L-Glutamate => L-Glutamyl-tRNA(Glu). tRNA(Glu) + L-Glutamate + ATP <=> L-Glutamyl-tRNA(Glu) + Diphosphate + AMP (R05578, EC 6.1.1.17). Catalysed by glutamyl-tRNA synthetase: E2E27_04435, E2E27_11010.
2. L-Glutamyl-tRNA(Glu) => (S)-4-Amino-5-oxopentanoate. Reaction R04109. No gene is listed for this step.
3. (S)-4-Amino-5-oxopentanoate => 5-Aminolevulinate. Reaction R02272. No gene is listed for this step.
4. 5-Aminolevulinate => Porphobilinogen. 2 5-Aminolevulinate <=> Porphobilinogen + 2 H2O (R00036, EC 4.2.1.24). Catalysed by porphobilinogen synthase: hemB (E2E27_03335).
5. Porphobilinogen => Hydroxymethylbilane. 4 Porphobilinogen + H2O <=> Hydroxymethylbilane + 4 Ammonia (R00084, EC 2.5.1.61). Catalysed by hydroxymethylbilane synthase: hemC (E2E27_08440).
6. Hydroxymethylbilane => Uroporphyrinogen III. Hydroxymethylbilane <=> Uroporphyrinogen III + H2O (R03165, EC 4.2.1.75). Catalysed by uroporphyrinogen-III synthase: E2E27_08445.
7. Uroporphyrinogen III => Coproporphyrinogen III. Uroporphyrinogen III <=> Coproporphyrinogen III + 4 CO2 (R03197, EC 4.1.1.37). Catalysed by uroporphyrinogen decarboxylase: E2E27_03190.
8. Coproporphyrinogen III => Protoporphyrinogen IX. Coproporphyrinogen III + Oxygen <=> Protoporphyrinogen IX + 2 CO2 + 2 H2O (R03220, EC 1.3.3.3). Catalysed by coproporphyrinogen III oxidase: hemF (E2E27_16510). Alternatively: Coproporphyrinogen III + 2 S-Adenosyl-L-methionine <=> Protoporphyrinogen IX + 2 CO2 + 2 L-Methionine + 2 5'-Deoxyadenosine (R06895, EC 1.3.98.3). Catalysed by oxygen-independent coproporphyrinogen III oxidase: hemN (E2E27_16030).
9. Protoporphyrinogen IX => Protoporphyrin. Protoporphyrinogen IX + 3 Acceptor <=> Protoporphyrin + 3 Reduced acceptor (R12605, EC 1.3.99.-). Catalysed by protoporphyrinogen IX oxidase: E2E27_03195.
10. Protoporphyrin => Heme. Protoporphyrin + Fe2+ <=> Heme + 2 H+ (R00310, EC 4.98.1.1). Catalysed by protoporphyrin/coproporphyrin ferrochelatase: E2E27_00255.

Riboflavin biosynthesis, plants and bacteria, GTP => riboflavin/FMN/FAD (module M00125, partly present):
1. GTP => 2,5-Diamino-6-(5-phospho-D-ribosylamino)pyrimidin-4(3H)-one. GTP + 4 H2O <=> Formate + 2,5-Diamino-6-(5-phospho-D-ribosylamino)pyrimidin-4(3H)-one + 2 Orthophosphate (R00425, EC 3.5.4.25). Catalysed by GTP cyclohydrolase II: ribA (E2E27_01855); 3,4-dihydroxy 2-butanone 4-phosphate synthase / GTP cyclohydrolase II: ribB (E2E27_12245).
2. 2,5-Diamino-6-(5-phospho-D-ribosylamino)pyrimidin-4(3H)-one => 5-Amino-6-(5'-phosphoribosylamino)uracil. 2,5-Diamino-6-(5-phospho-D-ribosylamino)pyrimidin-4(3H)-one + H2O <=> 5-Amino-6-(5'-phosphoribosylamino)uracil + Ammonia (R03459, EC 3.5.4.26). Catalysed by diaminohydroxyphosphoribosylaminopyrimidine deaminase / 5-amino-6-(5-phosphoribosylamino)uracil reductase: ribD (E2E27_17580).
3. 5-Amino-6-(5'-phosphoribosylamino)uracil => 5-Amino-6-(5'-phospho-D-ribitylamino)uracil. 5-Amino-6-(5'-phospho-D-ribitylamino)uracil + NADP+ <=> 5-Amino-6-(5'-phosphoribosylamino)uracil + NADPH + H+ (R03458, EC 1.1.1.193). Catalysed by diaminohydroxyphosphoribosylaminopyrimidine deaminase / 5-amino-6-(5-phosphoribosylamino)uracil reductase: ribD.
4. 5-Amino-6-(5'-phospho-D-ribitylamino)uracil => 5-Amino-6-(1-D-ribitylamino)uracil. Reaction R07280. No gene is listed for this step.
5. New starting compound: D-Ribulose 5-phosphate => L-3,4-Dihydroxybutan-2-one 4-phosphate. D-Ribulose 5-phosphate <=> L-3,4-Dihydroxybutan-2-one 4-phosphate + Formate (R07281, EC 4.1.99.12). Catalysed by 3,4-dihydroxy 2-butanone 4-phosphate synthase: E2E27_16275; 3,4-dihydroxy 2-butanone 4-phosphate synthase / GTP cyclohydrolase II: ribB.
6. 5-Amino-6-(1-D-ribitylamino)uracil + L-3,4-Dihydroxybutan-2-one 4-phosphate => 6,7-Dimethyl-8-(D-ribityl)lumazine. 5-Amino-6-(1-D-ribitylamino)uracil + L-3,4-Dihydroxybutan-2-one 4-phosphate <=> 6,7-Dimethyl-8-(D-ribityl)lumazine + 2 H2O + Orthophosphate (R04457, EC 2.5.1.78). Catalysed by 6,7-dimethyl-8-ribityllumazine synthase: E2E27_12250.
7. 6,7-Dimethyl-8-(D-ribityl)lumazine => Riboflavin. 2 6,7-Dimethyl-8-(D-ribityl)lumazine <=> Riboflavin + 5-Amino-6-(1-D-ribitylamino)uracil (R00066, EC 2.5.1.9). Catalysed by riboflavin synthase: E2E27_17585.
8. Riboflavin => FMN. ATP + Riboflavin <=> ADP + FMN (R00549, EC 2.7.1.26). Catalysed by riboflavin kinase / FMN adenylyltransferase: E2E27_03635.
9. FMN => FAD. ATP + FMN <=> Diphosphate + FAD (R00161, EC 2.7.7.2). Catalysed by riboflavin kinase / FMN adenylyltransferase: E2E27_03635.

Pimeloyl-ACP biosynthesis, BioC-BioH pathway, malonyl-ACP => pimeloyl-ACP (module M00572, partly present):
1. Malonyl-[acyl-carrier protein] => Malonyl-[acp] methyl ester. Reaction R09543. No gene is listed for this step.
2. Malonyl-[acp] methyl ester => 3-Ketoglutaryl-[acp] methyl ester. Malonyl-[acp] methyl ester + Malonyl-[acyl-carrier protein] <=> 3-Ketoglutaryl-[acp] methyl ester + CO2 + Acyl-carrier protein (R10115, EC 2.3.1.179). Catalysed by 3-oxoacyl-[acyl-carrier-protein] synthase II: fabF (E2E27_13565).
3. 3-Ketoglutaryl-[acp] methyl ester => 3-Hydroxyglutaryl-[acp] methyl ester. 3-Ketoglutaryl-[acp] methyl ester + NADPH + H+ <=> 3-Hydroxyglutaryl-[acp] methyl ester + NADP+ (R10116, EC 1.1.1.100). Catalysed by 3-oxoacyl-[acyl-carrier protein] reductase: E2E27_07575, fabG (E2E27_10260), E2E27_10455, E2E27_15130.
4. 3-Hydroxyglutaryl-[acp] methyl ester => Enoylglutaryl-[acp] methyl ester. 3-Hydroxyglutaryl-[acp] methyl ester <=> Enoylglutaryl-[acp] methyl ester + H2O (R10117, EC 4.2.1.59). Catalysed by 3-hydroxyacyl-[acyl-carrier-protein] dehydratase: fabZ (E2E27_13710).
5. Enoylglutaryl-[acp] methyl ester => Glutaryl-[acp] methyl ester. Enoylglutaryl-[acp] methyl ester + NADPH + H+ <=> Glutaryl-[acp] methyl ester + NADP+ (R10118, EC 1.3.1.10). Catalysed by enoyl-[acyl-carrier protein] reductase I: fabI (E2E27_03500).
6. Glutaryl-[acp] methyl ester => 3-Ketopimeloyl-[acp] methyl ester. Glutaryl-[acp] methyl ester + Malonyl-[acyl-carrier protein] <=> 3-Ketopimeloyl-[acp] methyl ester + CO2 + Acyl-carrier protein (R10119, EC 2.3.1.179). Catalysed by 3-oxoacyl-[acyl-carrier-protein] synthase II: fabF.
7. 3-Ketopimeloyl-[acp] methyl ester => 3-Hydroxypimeloyl-[acp] methyl ester. 3-Ketopimeloyl-[acp] methyl ester + NADPH + H+ <=> 3-Hydroxypimeloyl-[acp] methyl ester + NADP+ (R10120, EC 1.1.1.100). Catalysed by 3-oxoacyl-[acyl-carrier protein] reductase: E2E27_07575, fabG, E2E27_10455, E2E27_15130.
8. 3-Hydroxypimeloyl-[acp] methyl ester => Enoylpimeloyl-[acp] methyl ester. 3-Hydroxypimeloyl-[acp] methyl ester <=> Enoylpimeloyl-[acp] methyl ester + H2O (R10121, EC 4.2.1.59). Catalysed by 3-hydroxyacyl-[acyl-carrier-protein] dehydratase: fabZ.
9. Enoylpimeloyl-[acp] methyl ester => Pimeloyl-[acyl-carrier protein] methyl ester. Enoylpimeloyl-[acp] methyl ester + NADPH + H+ <=> Pimeloyl-[acyl-carrier protein] methyl ester + NADP+ (R10122, EC 1.3.1.10). Catalysed by enoyl-[acyl-carrier protein] reductase I: fabI.
10. Pimeloyl-[acyl-carrier protein] methyl ester => Pimeloyl-[acyl-carrier protein]. Reaction R09725. No gene is listed for this step.

De novo pyrimidine biosynthesis, glutamine (+ PRPP) => UMP (module M00051, partly present):
1. L-Glutamine => Carbamoyl phosphate. 2 ATP + L-Glutamine + HCO3- + H2O <=> 2 ADP + Orthophosphate + L-Glutamate + Carbamoyl phosphate (R00575, EC 6.3.5.5). Catalysed by carbamoyl-phosphate synthase large subunit: carB (E2E27_12310); carbamoyl-phosphate synthase small subunit: carA (E2E27_12325).
2. Carbamoyl phosphate => N-Carbamoyl-L-aspartate. Carbamoyl phosphate + L-Aspartate <=> Orthophosphate + N-Carbamoyl-L-aspartate (R01397, EC 2.1.3.2). Catalysed by aspartate carbamoyltransferase catalytic subunit: E2E27_06770.
3. N-Carbamoyl-L-aspartate => (S)-Dihydroorotate. (S)-Dihydroorotate + H2O <=> N-Carbamoyl-L-aspartate (R01993, EC 3.5.2.3). Catalysed by dihydroorotase: E2E27_06775, pyrC (E2E27_14400).
4. (S)-Dihydroorotate => Orotate. (S)-Dihydroorotate + Quinone <=> Orotate + Hydroquinone (R01868, EC 1.3.5.2). Catalysed by dihydroorotate dehydrogenase: E2E27_03915.
5. Orotate + 5-Phospho-alpha-D-ribose 1-diphosphate => Orotidine 5'-phosphate. Orotidine 5'-phosphate + Diphosphate <=> Orotate + 5-Phospho-alpha-D-ribose 1-diphosphate (R01870, EC 2.4.2.10). Catalysed by orotate phosphoribosyltransferase: E2E27_14515.
6. Orotidine 5'-phosphate => UMP. Orotidine 5'-phosphate <=> UMP + CO2 (R00965, EC 4.1.1.23). Catalysed by orotidine-5'-phosphate decarboxylase: pyrF (E2E27_10000).

Ubiquinone biosynthesis, prokaryotes, chorismate (+ polyprenyl-PP) => ubiquinol (module M00117, partly present):
1. Chorismate <=> 4-Hydroxybenzoate. Reaction R01302. No gene is listed for this step.
2. 4-Hydroxybenzoate + all-trans-Polyprenyl diphosphate => 4-Hydroxy-3-polyprenylbenzoate. all-trans-Polyprenyl diphosphate + 4-Hydroxybenzoate <=> 4-Hydroxy-3-polyprenylbenzoate + Diphosphate (R05000, EC 2.5.1.39). Catalysed by 4-hydroxybenzoate polyprenyltransferase: E2E27_14335.
3. 4-Hydroxy-3-polyprenylbenzoate => 2-Polyprenylphenol. Reaction R04985. No gene is listed for this step.
4. 2-Polyprenylphenol => 2-Polyprenyl-6-hydroxyphenol. Reaction R08768. No gene is listed for this step.
5. 2-Polyprenyl-6-hydroxyphenol => 2-Polyprenyl-6-methoxyphenol. 2-Polyprenyl-6-hydroxyphenol + S-Adenosyl-L-methionine <=> 2-Polyprenyl-6-methoxyphenol + S-Adenosyl-L-homocysteine (R08769, EC 2.1.1.222). Catalysed by 2-polyprenyl-6-hydroxyphenyl methylase / 3-demethylubiquinone-9 3-methyltransferase: ubiG (E2E27_01590).
6. 2-Polyprenyl-6-methoxyphenol => 2-Methoxy-6-all-trans-polyprenyl-1,4-benzoquinol. 2-Polyprenyl-6-methoxyphenol + Oxygen <=> 2-Methoxy-6-all-trans-polyprenyl-1,4-benzoquinol + H2O (R12658, EC 1.14.13.-). Catalysed by 2-octaprenyl-6-methoxyphenol hydroxylase: E2E27_08455.
7. 2-Methoxy-6-all-trans-polyprenyl-1,4-benzoquinol => 5-Methoxy-2-methyl-3-(all-trans-polyprenyl)benzene-1,4-diol. S-Adenosyl-L-methionine + 2-Methoxy-6-all-trans-polyprenyl-1,4-benzoquinol <=> S-Adenosyl-L-homocysteine + 5-Methoxy-2-methyl-3-(all-trans-polyprenyl)benzene-1,4-diol (R09737, EC 2.1.1.201). Catalysed by demethylmenaquinone methyltransferase / 2-methoxy-6-polyprenyl-1,4-benzoquinol methylase: E2E27_17655.
8. 5-Methoxy-2-methyl-3-(all-trans-polyprenyl)benzene-1,4-diol => 3-Demethylubiquinol. 5-Methoxy-2-methyl-3-(all-trans-polyprenyl)benzene-1,4-diol + Reduced acceptor + Oxygen <=> 3-Demethylubiquinol + Acceptor + H2O (R12067, EC 1.14.99.60). Catalysed by 3-demethoxyubiquinol 3-hydroxylase: E2E27_03480.
9. 3-Demethylubiquinol => Ubiquinol. S-Adenosyl-L-methionine + 3-Demethylubiquinol <=> S-Adenosyl-L-homocysteine + Ubiquinol (R12657, EC 2.1.1.64). Catalysed by 2-polyprenyl-6-hydroxyphenyl methylase / 3-demethylubiquinone-9 3-methyltransferase: ubiG.

Siroheme biosynthesis, glutamyl-tRNA => siroheme (module M00846, partly present):
1. L-Glutamyl-tRNA(Glu) => (S)-4-Amino-5-oxopentanoate. Reaction R04109. No gene is listed for this step.
2. (S)-4-Amino-5-oxopentanoate => 5-Aminolevulinate. Reaction R02272. No gene is listed for this step.
3. 5-Aminolevulinate => Porphobilinogen. Reaction R00036 (hemB), as in step 4 of module M00121.
4. Porphobilinogen => Hydroxymethylbilane. Reaction R00084 (hemC), as in step 5 of module M00121.
5. Hydroxymethylbilane => Uroporphyrinogen III. Reaction R03165 (E2E27_08445), as in step 6 of module M00121.
6. Uroporphyrinogen III => Precorrin 2. 2 S-Adenosyl-L-methionine + Uroporphyrinogen III <=> 2 S-Adenosyl-L-homocysteine + Precorrin 2 (R03194, EC 2.1.1.107). Catalysed by uroporphyrin-III C-methyltransferase / precorrin-2 dehydrogenase / sirohydrochlorin ferrochelatase: E2E27_15160; uroporphyrin-III C-methyltransferase: cobA (E2E27_15450).
7. Precorrin 2 => Sirohydrochlorin. Precorrin 2 + NAD+ <=> Sirohydrochlorin + NADH + H+ (R03947, EC 1.3.1.76). Catalysed by uroporphyrin-III C-methyltransferase / precorrin-2 dehydrogenase / sirohydrochlorin ferrochelatase: E2E27_15160.
8. Sirohydrochlorin => Siroheme. Siroheme + 2 H+ <=> Fe2+ + Sirohydrochlorin (R02864, EC 4.99.1.4). Catalysed by uroporphyrin-III C-methyltransferase / precorrin-2 dehydrogenase / sirohydrochlorin ferrochelatase: E2E27_15160.

Thiamine biosynthesis, prokaryotes, AIR (+ DXP/tyrosine) => TMP/TPP (module M00127, partly present):
1. Sulfur-carrier protein => Adenylyl-[sulfur-carrier protein]. Reaction R07459. No gene is listed for this step.
2. Adenylyl-[sulfur-carrier protein] => Thiocarboxy-[sulfur-carrier protein]. Reaction R07461. No gene is listed for this step.
3. New starting compound: L-Tyrosine => Iminoglycine. Reaction R10246. No gene is listed for this step.
4. 1-Deoxy-D-xylulose 5-phosphate + Iminoglycine + Thiocarboxy-[sulfur-carrier protein] => 2-[(2R,5Z)-2-Carboxy-4-methylthiazol-5(2H)-ylidene]ethyl phosphate. 1-Deoxy-D-xylulose 5-phosphate + Iminoglycine + Thiocarboxy-[sulfur-carrier protein] <=> 2-[(2R,5Z)-2-Carboxy-4-methylthiazol-5(2H)-ylidene]ethyl phosphate + Sulfur-carrier protein + 2 H2O (R10247, EC 2.8.1.10). Catalysed by thiazole synthase: thiS (E2E27_03025).
5. 2-[(2R,5Z)-2-Carboxy-4-methylthiazol-5(2H)-ylidene]ethyl phosphate => 2-(2-Carboxy-4-methylthiazol-5-yl)ethyl phosphate. Reaction R09977. No gene is listed for this step.
6. New starting compound: Aminoimidazole ribotide => 4-Amino-2-methyl-5-(phosphooxymethyl)pyrimidine. Aminoimidazole ribotide + S-Adenosyl-L-methionine <=> 4-Amino-2-methyl-5-(phosphooxymethyl)pyrimidine + 5'-Deoxyadenosine + L-Methionine + Formate + CO (R03472, EC 4.1.99.17). Catalysed by phosphomethylpyrimidine synthase: thiC (E2E27_17065).
7. 4-Amino-2-methyl-5-(phosphooxymethyl)pyrimidine => 4-Amino-5-hydroxymethyl-2-methylpyrimidine diphosphate. ATP + 4-Amino-2-methyl-5-(phosphooxymethyl)pyrimidine <=> ADP + 4-Amino-5-hydroxymethyl-2-methylpyrimidine diphosphate (R04509, EC 2.7.4.7). Catalysed by hydroxymethylpyrimidine/phosphomethylpyrimidine kinase: thiD (E2E27_00725).
8. 4-Amino-5-hydroxymethyl-2-methylpyrimidine diphosphate + 2-(2-Carboxy-4-methylthiazol-5-yl)ethyl phosphate => Thiamin monophosphate. 4-Amino-5-hydroxymethyl-2-methylpyrimidine diphosphate + 2-(2-Carboxy-4-methylthiazol-5-yl)ethyl phosphate <=> Thiamin monophosphate + Diphosphate + CO2 (R10712, EC 2.5.1.3). Catalysed by thiamine-phosphate pyrophosphorylase: E2E27_01735, thiE (E2E27_12830).
9. Thiamin monophosphate => Thiamin diphosphate. ATP + Thiamin monophosphate <=> ADP + Thiamin diphosphate (R00617, EC 2.7.4.16). Catalysed by thiamine-monophosphate kinase: thiL (E2E27_14660).

Pyridoxal phosphate biosynthesis, erythrose-4P => pyridoxal-P (module M00124, partly present):
1. D-Erythrose 4-phosphate <=> 4-Phospho-D-erythronate. Reaction R01825. No gene is listed for this step.
2. 4-Phospho-D-erythronate <=> 2-Oxo-3-hydroxy-4-phosphobutanoate. Reaction R04210. No gene is listed for this step.
3. 2-Oxo-3-hydroxy-4-phosphobutanoate <=> O-Phospho-4-hydroxy-L-threonine. O-Phospho-4-hydroxy-L-threonine + 2-Oxoglutarate <=> 2-Oxo-3-hydroxy-4-phosphobutanoate + L-Glutamate (R05085, EC 2.6.1.52). Catalysed by phosphoserine aminotransferase: E2E27_15200.
4. O-Phospho-4-hydroxy-L-threonine => 2-Amino-3-oxo-4-phosphonooxybutyrate. O-Phospho-4-hydroxy-L-threonine + NAD+ <=> 2-Amino-3-oxo-4-phosphonooxybutyrate + NADH + H+ (R05681, EC 1.1.1.262). Catalysed by 4-hydroxythreonine-4-phosphate dehydrogenase: pdxA (E2E27_08670).
5. 2-Amino-3-oxo-4-phosphonooxybutyrate => 3-Amino-2-oxopropyl phosphate. 2-Amino-3-oxo-4-phosphonooxybutyrate <=> 3-Amino-2-oxopropyl phosphate + CO2 (R07406, EC 1.1.1.262). Catalysed by 4-hydroxythreonine-4-phosphate dehydrogenase: pdxA.
6. 3-Amino-2-oxopropyl phosphate => Pyridoxine phosphate. 3-Amino-2-oxopropyl phosphate + 1-Deoxy-D-xylulose 5-phosphate <=> Pyridoxine phosphate + Orthophosphate + 2 H2O (R05838, EC 2.6.99.2). Catalysed by pyridoxine 5-phosphate synthase: E2E27_14525.
7. Pyridoxine phosphate => Pyridoxal phosphate. Pyridoxine phosphate + Oxygen <=> Hydrogen peroxide + Pyridoxal phosphate (R00278, EC 1.4.3.5). Catalysed by pyridoxamine 5'-phosphate oxidase: pdxH (E2E27_03515), E2E27_14265.

NAD biosynthesis, tryptophan => quinolinate => NAD (module M00912, partly present):
1. L-Tryptophan => L-Formylkynurenine. L-Tryptophan + Oxygen <=> L-Formylkynurenine (R00678, EC 1.13.11.11). Catalysed by tryptophan 2,3-dioxygenase: E2E27_02195.
2. L-Formylkynurenine => L-Kynurenine. Reaction R01959. No gene is listed for this step.
3. L-Kynurenine => 3-Hydroxy-L-kynurenine. Reaction R01960. No gene is listed for this step.
4. 3-Hydroxy-L-kynurenine => 3-Hydroxyanthranilate. 3-Hydroxy-L-kynurenine + H2O <=> 3-Hydroxyanthranilate + L-Alanine (R02668, EC 3.7.1.3). Catalysed by kynureninase: kynU (E2E27_02190).
5. 3-Hydroxyanthranilate => 2-Amino-3-carboxymuconate semialdehyde. Reaction R02665. No gene is listed for this step.
6. 2-Amino-3-carboxymuconate semialdehyde => Quinolinate. Quinolinate + H2O <=> 2-Amino-3-carboxymuconate semialdehyde (R04293). Non-enzymatic.
7. Quinolinate => Nicotinate D-ribonucleotide. Reaction R03348 (nadC), as in step 3 of module M00115.
8. Nicotinate D-ribonucleotide => Deamino-NAD+. Reaction R03005 (E2E27_03450), as in step 4 of module M00115.
9. Deamino-NAD+ => NAD+. Reaction R00257 (E2E27_13410), as in step 5 of module M00115.

C1-unit interconversion, prokaryotes (module M00140, partly present):
1. Tetrahydrofolate => 5,10-Methylenetetrahydrofolate. 5,10-Methylenetetrahydrofolate + Glycine + H2O <=> Tetrahydrofolate + L-Serine (R00945, EC 2.1.2.1). Catalysed by glycine hydroxymethyltransferase: E2E27_12355.
2. 5,10-Methylenetetrahydrofolate <=> 5,10-Methenyltetrahydrofolate. 5,10-Methylenetetrahydrofolate + NADP+ <=> 5,10-Methenyltetrahydrofolate + NADPH (R01220, EC 1.5.1.5). Catalysed by methylenetetrahydrofolate dehydrogenase (NADP+) / methenyltetrahydrofolate cyclohydrolase: folD (E2E27_05295).
3. 5,10-Methenyltetrahydrofolate <=> 10-Formyltetrahydrofolate. 5,10-Methenyltetrahydrofolate + H2O <=> 10-Formyltetrahydrofolate + H+ (R01655, EC 3.5.4.9). Catalysed by methylenetetrahydrofolate dehydrogenase (NADP+) / methenyltetrahydrofolate cyclohydrolase: folD.
4. 10-Formyltetrahydrofolate => Tetrahydrofolate. Reaction R00943. No gene is listed for this step.

Pantothenate biosynthesis, valine/L-aspartate => pantothenate (module M00119, partly present):
1. L-Valine <=> 3-Methyl-2-oxobutanoic acid. L-Valine + 2-Oxoglutarate <=> 3-Methyl-2-oxobutanoic acid + L-Glutamate (R01214, EC 2.6.1.42). Catalysed by branched-chain amino acid aminotransferase: E2E27_09335.
2. 3-Methyl-2-oxobutanoic acid => 2-Dehydropantoate. 5,10-Methylenetetrahydrofolate + 3-Methyl-2-oxobutanoic acid + H2O <=> Tetrahydrofolate + 2-Dehydropantoate (R01226, EC 2.1.2.11). Catalysed by 3-methyl-2-oxobutanoate hydroxymethyltransferase: panB (E2E27_12645).
3. 2-Dehydropantoate => (R)-Pantoate. Reaction R02472. No gene is listed for this step.
4. New starting compound: L-Aspartate => beta-Alanine. Reaction R00489. No gene is listed for this step.
5. (R)-Pantoate + beta-Alanine => Pantothenate. ATP + (R)-Pantoate + beta-Alanine <=> AMP + Diphosphate + Pantothenate (R02473, EC 6.3.2.1). Catalysed by pantoate--beta-alanine ligase: E2E27_04140.

Further reactions:
* Hydrogenobyrinate a,c diamide => Cob(II)yrinate a,c diamide. Hydrogenobyrinate a,c diamide + Cobalt ion + ATP + H2O <=> Cob(II)yrinate a,c diamide + Orthophosphate + ADP + H+ (R05227, EC 6.6.1.2). Catalysed by cobaltochelatase CobS: cobS (E2E27_14575); cobaltochelatase CobT: cobT (E2E27_08885).
* Demethylmenaquinol => Menaquinol. Demethylmenaquinol + S-Adenosyl-L-methionine <=> Menaquinol + S-Adenosyl-L-homocysteine (R09736, EC 2.1.1.163). Catalysed by demethylmenaquinone methyltransferase / 2-methoxy-6-polyprenyl-1,4-benzoquinol methylase: E2E27_17655.
* Cob(II)yrinate a,c diamide => Adenosyl cobyrinate a,c diamide. 2 ATP + 2 Cob(II)yrinate a,c diamide + [Reduced NADPH---hemoprotein reductase] <=> 2 Triphosphate + 2 Adenosyl cobyrinate a,c diamide + [Oxidized NADPH---hemoprotein reductase] (R12184, EC 2.5.1.17). Catalysed by cob(I)alamin adenosyltransferase: E2E27_02445.
* Coproporphyrin III => Fe-coproporphyrin III. Fe-coproporphyrin III + 2 H+ <=> Coproporphyrin III + Fe2+ (R11329, EC 4.99.1.9). Catalysed by protoporphyrin/coproporphyrin ferrochelatase: E2E27_00255.
* D-Fructose 6-phosphate => D-Mannose 6-phosphate. D-Mannose 6-phosphate <=> D-Fructose 6-phosphate (R00772, EC 5.3.1.8). Catalysed by mannose-6-phosphate isomerase: E2E27_01295.
* Glycine => 5-Aminolevulinate. Succinyl-CoA + Glycine <=> 5-Aminolevulinate + CoA + CO2 (R00830, EC 2.3.1.37). Catalysed by 5-aminolevulinate synthase: hemA (E2E27_07200), hemA (E2E27_13325).
* D-Glucose 1-phosphate => UDP-glucose. UTP + D-Glucose 1-phosphate <=> Diphosphate + UDP-glucose (R00289, EC 2.7.7.9). Catalysed by UTP--glucose-1-phosphate uridylyltransferase: E2E27_02995.
* UDP-glucose => UDP-glucuronate. UDP-glucose + H2O + 2 NAD+ <=> UDP-glucuronate + 2 NADH + 2 H+ (R00286, EC 1.1.1.22). Catalysed by UDPglucose 6-dehydrogenase: E2E27_06955.
* L-Gulonate => L-Gulono-1,4-lactone. L-Gulono-1,4-lactone + H2O <=> L-Gulonate (R02933, EC 3.1.1.17). Catalysed by gluconolactonase: E2E27_06165.
* Thiamin monophosphate => Thiamine. Thiamin monophosphate + H2O <=> Thiamine + Orthophosphate (R02135, EC 3.1.3.1). Catalysed by alkaline phosphatase: E2E27_01845.
* Dethiobiotin => Biotin. Dethiobiotin + Sulfur donor + 2 S-Adenosyl-L-methionine + 2 e- + 2 H+ <=> Biotin + 2 L-Methionine + 2 5'-Deoxyadenosine (R01078, EC 2.8.1.6). Catalysed by biotin synthase: bioB (E2E27_13180).
* Chorismate => 4-Amino-4-deoxychorismate. Chorismate + L-Glutamine <=> 4-Amino-4-deoxychorismate + L-Glutamate (R01716, EC 2.6.1.85). Catalysed by para-aminobenzoate synthetase / 4-amino-4-deoxychorismate lyase: pabB (E2E27_01815).
* 4-Amino-4-deoxychorismate => 4-Aminobenzoate. 4-Amino-4-deoxychorismate <=> 4-Aminobenzoate + Pyruvate (R05553, EC 4.1.3.38). Catalysed by para-aminobenzoate synthetase / 4-amino-4-deoxychorismate lyase: pabB.
* Phylloquinone => Phylloquinol. Phylloquinone + NADH + H+ <=> Phylloquinol + NAD+ (R03816, EC 1.6.5.2). Catalysed by NAD(P)H dehydrogenase (quinone): wrbA (E2E27_06200).
* Heme => Heme O. Heme + H2O + trans,trans-Farnesyl diphosphate <=> Heme O + Diphosphate (R07411, EC 2.5.1.141). Catalysed by heme o synthase: E2E27_14500.
* Heme O => Heme A. Heme O + H2O + 2 Acceptor <=> Heme A + 2 Reduced acceptor (R07412, EC 1.17.99.9). Catalysed by heme a synthase: E2E27_03035.
* GTP => 7,8-Dihydroneopterin 3'-triphosphate. GTP + H2O <=> 7,8-Dihydroneopterin 3'-triphosphate + Formate (R00424, EC 3.5.4.16). Catalysed by GTP cyclohydrolase IA: folE.
* 4-Methyl-5-(2-phosphooxyethyl)thiazole + 4-Amino-5-hydroxymethyl-2-methylpyrimidine diphosphate => Thiamin monophosphate. 4-Amino-5-hydroxymethyl-2-methylpyrimidine diphosphate + 4-Methyl-5-(2-phosphooxyethyl)thiazole <=> Diphosphate + Thiamin monophosphate (R03223, EC 2.5.1.3). Catalysed by thiamine-phosphate pyrophosphorylase: E2E27_01735, thiE.
* Menaquinone => Menaquinol. Menaquinone + H+ + NADH <=> Menaquinol + NAD+ (R02964, EC 1.6.5.2). Catalysed by NAD(P)H dehydrogenase (quinone): wrbA.
* NAD+ => NADP+. ATP + NAD+ <=> ADP + NADP+ (R00104, EC 2.7.1.23). Catalysed by NAD+ kinase: E2E27_12980.
* Dihydrofolate <=> Folate. Dihydrofolate + NAD+ <=> Folate + NADH + H+ (R02235, EC 1.5.1.3). Catalysed by dihydrofolate reductase: E2E27_03640.
* Folate => Tetrahydrofolate. Tetrahydrofolate + 2 NAD+ <=> Folate + 2 NADH + 2 H+ (R00937, EC 1.5.1.3). Catalysed by dihydrofolate reductase: E2E27_03640.
* Tetrahydrofolate <=> THF-L-glutamate. ATP + Tetrahydrofolate + L-Glutamate <=> ADP + Orthophosphate + THF-L-glutamate (R00942, EC 6.3.2.17). Catalysed by dihydrofolate synthase / folylpolyglutamate synthase: E2E27_09960.
* Folate => Tetrahydrofolate. Tetrahydrofolate + 2 NADP+ <=> Folate + 2 NADPH + 2 H+ (R00940, EC 1.5.1.3). Catalysed by dihydrofolate reductase: E2E27_03640.
* Dihydrofolate <=> Folate. Dihydrofolate + NADP+ <=> Folate + NADPH + H+ (R02236, EC 1.5.1.3). Catalysed by dihydrofolate reductase: E2E27_03640.
* UDP-glucuronate <=> UDP-D-galacturonate (R01385, EC 5.1.3.6). Catalysed by UDP-glucuronate 4-epimerase: E2E27_03495.
* 4-Amino-5-hydroxymethyl-2-methylpyrimidine => 4-Amino-2-methyl-5-(phosphooxymethyl)pyrimidine. ATP + 4-Amino-5-hydroxymethyl-2-methylpyrimidine <=> ADP + 4-Amino-2-methyl-5-(phosphooxymethyl)pyrimidine (R03471, EC 2.7.1.49). Catalysed by hydroxymethylpyrimidine/phosphomethylpyrimidine kinase: thiD.
* Enzyme N6-(dihydrolipoyl)lysine <=> Enzyme N6-(lipoyl)lysine. Enzyme N6-(dihydrolipoyl)lysine + NAD+ <=> Enzyme N6-(lipoyl)lysine + NADH + H+ (R07618, EC 1.8.1.4). Catalysed by dihydrolipoyl dehydrogenase: lpdA (E2E27_09655), lpdA (E2E27_11305), E2E27_15125.
* L-Methionine => S-Adenosyl-L-methionine. Orthophosphate + Diphosphate + S-Adenosyl-L-methionine <=> ATP + L-Methionine + H2O (R00177, EC 2.5.1.6). Catalysed by S-adenosylmethionine synthetase: E2E27_03785.
* Cob(I)alamin => Cobamide coenzyme. ATP + Cob(I)alamin <=> Triphosphate + Cobamide coenzyme (R01492, EC 2.5.1.17). Catalysed by cob(I)alamin adenosyltransferase: E2E27_02445.
* 3-(4-Hydroxyphenyl)pyruvate => Homogentisate. 3-(4-Hydroxyphenyl)pyruvate + Oxygen <=> Homogentisate + CO2 (R02521, EC 1.13.11.27). Catalysed by 4-hydroxyphenylpyruvate dioxygenase: hppD (E2E27_01135).
* L-Cysteine => [Enzyme]-S-sulfanylcysteine. [Enzyme]-cysteine + L-Cysteine <=> [Enzyme]-S-sulfanylcysteine + L-Alanine (R07460, EC 2.8.1.7). Catalysed by cysteine desulfurase: E2E27_14970, E2E27_14975.
* 7,8-Dihydrobiopterin => Tetrahydrobiopterin. Tetrahydrobiopterin + NADP+ <=> 7,8-Dihydrobiopterin + NADPH + H+ (R11765, EC 1.5.1.3). Catalysed by dihydrofolate reductase: E2E27_03640.
* THF-polyglutamate <=> THF-polyglutamate. ATP + THF-polyglutamate(n) + L-Glutamate <=> ADP + Orthophosphate + THF-polyglutamate(n+1) (R04241, EC 6.3.2.17). Catalysed by dihydrofolate synthase / folylpolyglutamate synthase: E2E27_09960.

Modules complete in this genome:
* Tetrahydrofolate biosynthesis, GTP => THF (M00126)
* Adenine ribonucleotide biosynthesis, IMP => ADP,ATP (M00049)
* Pyrimidine ribonucleotide biosynthesis, UMP => UDP/UTP,CDP/CTP (M00052)
* NAD biosynthesis, aspartate => quinolinate => NAD (M00115)
* Glutathione biosynthesis, glutamate => glutathione (M00118)
* Coenzyme A biosynthesis, pantothenate => CoA (M00120)
* Lipoic acid biosynthesis, plants and bacteria, octanoyl-ACP => dihydrolipoyl-E2/H (M00881)
* Molybdenum cofactor biosynthesis, GTP => molybdenum cofactor (M00880)
